Pathway: Metabolic pathways - Vibrio sp. EJY3 (part 6 of 10)
KEGG pathway vej01100
Organism: Vibrio sp. EJY3 (Prokaryotes > Bacteria > other Gammaproteobacteria > Vibrio)
Derived from the reference map by orthology, which does not show that the pathway is active here.

## GABA (gamma-Aminobutyrate) shunt (module M00027, partly present)
2) 4-Aminobutanoate <=> Succinate semialdehyde. 4-Aminobutanoate + 2-Oxoglutarate <=> Succinate semialdehyde + L-Glutamate (R01648, EC 2.6.1.19). Catalysed by 4-aminobutyrate aminotransferase / (S)-3-amino-2-methylpropionate transaminase / 5-aminovalerate transaminase: VEJY3_08260, VEJY3_21556, VEJY3_22281.
3) Succinate semialdehyde <=> Succinate. Succinate semialdehyde + NAD+ + H2O <=> Succinate + NADH + H+ (R00713, EC 1.2.1.16). Catalysed by succinate-semialdehyde dehydrogenase / glutarate-semialdehyde dehydrogenase: gabD, VEJY3_08265, VEJY3_21581, VEJY3_22286. Alternatively: Succinate semialdehyde + NADP+ + H2O <=> Succinate + NADPH + H+ (R00714, EC 1.2.1.16, 1.2.1.79). Catalysed by succinate-semialdehyde dehydrogenase / glutarate-semialdehyde dehydrogenase: gabD, VEJY3_08265, VEJY3_21581, VEJY3_22286.

## CMP-KDO biosynthesis, ribulose-5P => CMP-KDO (module M00063, partly present)
1) D-Ribulose 5-phosphate <=> D-Arabinose 5-phosphate. D-Arabinose 5-phosphate <=> D-Ribulose 5-phosphate (R01530, EC 5.3.1.13). Catalysed by arabinose-5-phosphate isomerase: VEJY3_08940, VEJY3_13675.
2) D-Arabinose 5-phosphate <=> 3-Deoxy-D-manno-octulosonate 8-phosphate. 3-Deoxy-D-manno-octulosonate 8-phosphate + Orthophosphate <=> Phosphoenolpyruvate + D-Arabinose 5-phosphate + H2O (R03254, EC 2.5.1.55). Catalysed by 2-dehydro-3-deoxyphosphooctonate aldolase (KDO 8-P synthase): VEJY3_03435.
3) 3-Deoxy-D-manno-octulosonate 8-phosphate <=> 3-Deoxy-D-manno-octulosonate. Reaction R03350. No gene is listed for this step.
4) 3-Deoxy-D-manno-octulosonate <=> CMP-3-deoxy-D-manno-octulosonate. CTP + 3-Deoxy-D-manno-octulosonate <=> Diphosphate + CMP-3-deoxy-D-manno-octulosonate (R03351, EC 2.7.7.38). Catalysed by 3-deoxy-manno-octulosonate cytidylyltransferase (CMP-KDO synthetase): VEJY3_04560.

## Isoleucine biosynthesis, pyruvate => 2-oxobutanoate (module M00535, partly present)
1) Pyruvate <=> (R)-2-Methylmalate. Reaction R07399. No gene is listed for this step.
2) (R)-2-Methylmalate <=> 2-Methylmaleate. (R)-2-Methylmalate <=> 2-Methylmaleate + H2O (R03896, EC 4.2.1.35). Catalysed by 3-isopropylmalate/(R)-2-methylmalate dehydratase large subunit: VEJY3_01680; 3-isopropylmalate/(R)-2-methylmalate dehydratase small subunit: leuD.
3) 2-Methylmaleate <=> D-erythro-3-Methylmalate. 2-Methylmaleate + H2O <=> D-erythro-3-Methylmalate (R03898, EC 4.2.1.35). Catalysed by 3-isopropylmalate/(R)-2-methylmalate dehydratase large subunit: VEJY3_01680; 3-isopropylmalate/(R)-2-methylmalate dehydratase small subunit: leuD.
4) D-erythro-3-Methylmalate <=> 2-Oxobutanoate. 2-Oxobutanoate + CO2 + NADH + H+ <=> D-erythro-3-Methylmalate + NAD+ (R00994, EC 1.1.1.85). Catalysed by 3-isopropylmalate dehydrogenase: VEJY3_01685.

## Cysteine biosynthesis, methionine => cysteine (module M00609, partly present)
1) L-Methionine <=> S-Adenosyl-L-methionine. Orthophosphate + Diphosphate + S-Adenosyl-L-methionine <=> ATP + L-Methionine + H2O (R00177, EC 2.5.1.6). Catalysed by S-adenosylmethionine synthetase: VEJY3_08510, VEJY3_09090, VEJY3_13405.
2) S-Adenosyl-L-methionine <=> S-Adenosyl-L-homocysteine. Reaction R10404. No gene is listed for this step.
3) S-Adenosyl-L-homocysteine <=> S-Ribosyl-L-homocysteine. S-Adenosyl-L-homocysteine + H2O <=> S-Ribosyl-L-homocysteine + Adenine (R00194, EC 3.2.2.9). Catalysed by adenosylhomocysteine nucleosidase: VEJY3_02165.
4) S-Ribosyl-L-homocysteine <=> L-Homocysteine. S-Ribosyl-L-homocysteine <=> (S)-4,5-Dihydroxypentane-2,3-dione + L-Homocysteine (R01291, EC 4.4.1.21). Catalysed by S-ribosylhomocysteine lyase: VEJY3_13095.
5) L-Homocysteine <=> L-Cystathionine. Reaction R10305. No gene is listed for this step.
6) L-Cystathionine <=> L-Cysteine. Reaction R01001. No gene is listed for this step.

## Arginine succinyltransferase pathway, arginine => glutamate (module M00879, partly present)
1) L-Arginine <=> N2-Succinyl-L-arginine. Succinyl-CoA + L-Arginine <=> CoA + N2-Succinyl-L-arginine (R00832, EC 2.3.1.109). Catalysed by arginine N-succinyltransferase: VEJY3_14280.
2) N2-Succinyl-L-arginine <=> N2-Succinyl-L-ornithine. Reaction R04189. No gene is listed for this step.
3) N2-Succinyl-L-ornithine <=> N-Succinyl-L-glutamate 5-semialdehyde. Reaction R04217. No gene is listed for this step.
4) N-Succinyl-L-glutamate 5-semialdehyde <=> N-Succinyl-L-glutamate. N-Succinyl-L-glutamate 5-semialdehyde + NAD+ + H2O <=> N-Succinyl-L-glutamate + NADH + H+ (R05049, EC 1.2.1.71). Catalysed by succinylglutamic semialdehyde dehydrogenase: astD (VEJY3_14275).
5) N-Succinyl-L-glutamate <=> L-Glutamate. N-Succinyl-L-glutamate + H2O <=> L-Glutamate + Succinate (R00411, EC 3.5.1.96). Catalysed by succinylglutamate desuccinylase: VEJY3_06365.

## Dimethylsulfoniopropionate (DMSP) degradation, cleavage pathway, DMSP => acetyl-CoA (module M00991, partly present)
1) S,S-Dimethyl-beta-propiothetin <=> Dimethyl sulfide + 3-Hydroxypropanoate. Reaction R13452. No gene is listed for this step.
2) 3-Hydroxypropanoate <=> 3-Oxopropanoate (R13457). Catalysed by 3-hydroxypropionate dehydrogenase: VEJY3_08570.
3) 3-Oxopropanoate <=> Acetyl-CoA. 3-Oxopropanoate + CoA + NAD+ <=> Acetyl-CoA + CO2 + NADH + H+ (R00705, EC 1.2.1.18, 1.2.1.27). Catalysed by malonate-semialdehyde dehydrogenase (acetylating) / methylmalonate-semialdehyde dehydrogenase: VEJY3_08560, VEJY3_18556, VEJY3_20611, VEJY3_23906. Alternatively: 3-Oxopropanoate + CoA + NADP+ <=> Acetyl-CoA + CO2 + NADPH + H+ (R00706, EC 1.2.1.18). Catalysed by malonate-semialdehyde dehydrogenase (acetylating) / methylmalonate-semialdehyde dehydrogenase: VEJY3_08560, VEJY3_18556, VEJY3_20611, VEJY3_23906.

## Polyamine biosynthesis, arginine => agmatine => putrescine => spermidine (module M00133, partly present)
1) L-Arginine <=> Agmatine. L-Arginine <=> Agmatine + CO2 (R00566, EC 4.1.1.19). Catalysed by arginine decarboxylase: VEJY3_22706, VEJY3_22711; arginine decarboxylase: VEJY3_16336.
2) Agmatine <=> Putrescine. Agmatine + H2O <=> Putrescine + Urea (R01157, EC 3.5.3.11). Catalysed by agmatinase: VEJY3_16331.
3) New starting compound: S-Adenosyl-L-methionine <=> S-Adenosylmethioninamine. Reaction R00178. No gene is listed for this step.
4) S-Adenosylmethioninamine + Putrescine <=> Spermidine. Reaction R01920. No gene is listed for this step.

## GDP-DDmanHep biosynthesis, sedoheptulose-7P => GDP-DDmanHep (module M01028, partly present)
1) Sedoheptulose 7-phosphate <=> D-glycero-alpha-D-manno-Heptose 7-phosphate (R09769, EC 5.3.1.28). Catalysed by D-sedoheptulose 7-phosphate isomerase: gmhA.
2) D-glycero-alpha-D-manno-Heptose 7-phosphate <=> D-glycero-alpha-D-manno-Heptose 1,7-bisphosphate. Reaction R09770. No gene is listed for this step.
3) D-glycero-alpha-D-manno-Heptose 1,7-bisphosphate <=> D-glycero-alpha-D-manno-Heptose 1-phosphate. D-glycero-alpha-D-manno-Heptose 1,7-bisphosphate + H2O <=> D-glycero-alpha-D-manno-Heptose 1-phosphate + Orthophosphate (R09771, EC 3.1.3.83). Catalysed by D-glycero-D-manno-heptose 1,7-bisphosphate phosphatase: VEJY3_03260.
4) D-glycero-alpha-D-manno-Heptose 1-phosphate <=> GDP-D-glycero-alpha-D-manno-heptose. Reaction R09772. No gene is listed for this step.

## Further reactions
- 3-Hydroxypropionyl-CoA <=> Propenoyl-CoA. 3-Hydroxypropionyl-CoA <=> Propenoyl-CoA + H2O (R03045, EC 4.2.1.17). Catalysed by 3-hydroxyacyl-CoA dehydrogenase / enoyl-CoA hydratase / 3-hydroxybutyryl-CoA epimerase: fadJ; 3-hydroxyacyl-CoA dehydrogenase / enoyl-CoA hydratase / 3-hydroxybutyryl-CoA epimerase / enoyl-CoA isomerase: fadB.
- Propenoyl-CoA <=> Propanoyl-CoA. Propanoyl-CoA + NADP+ <=> Propenoyl-CoA + NADPH + H+ (R00919, EC 1.3.1.-). Catalysed by acrylyl-CoA reductase (NADPH): VEJY3_00130.
- Propanal <=> Propanoyl-CoA. Propanal + NAD+ + CoA <=> Propanoyl-CoA + NADH + H+ (R09097, EC 1.2.1.87). Catalysed by propionaldehyde dehydrogenase: VEJY3_08440.
- 3-Oxo-OPC8-CoA <=> OPC6-CoA. OPC6-CoA + Acetyl-CoA <=> CoA + 3-Oxo-OPC8-CoA (R07891, EC 2.3.1.16). Catalysed by acetyl-CoA acyltransferase: fadA, fadI.
- 3-Oxo-OPC6-CoA <=> OPC4-CoA. OPC4-CoA + Acetyl-CoA <=> CoA + 3-Oxo-OPC6-CoA (R07895, EC 2.3.1.16). Catalysed by acetyl-CoA acyltransferase: fadA, fadI.
- 3-Oxo-OPC4-CoA <=> (+)-7-Isojasmonic acid CoA. (+)-7-Isojasmonic acid CoA + Acetyl-CoA <=> CoA + 3-Oxo-OPC4-CoA (R07899, EC 2.3.1.16). Catalysed by acetyl-CoA acyltransferase: fadA, fadI.
- 2-Oxoglutarate + Acetyl-CoA <=> (R)-2-Hydroxybutane-1,2,4-tricarboxylate. Acetyl-CoA + H2O + 2-Oxoglutarate <=> (R)-2-Hydroxybutane-1,2,4-tricarboxylate + CoA (R00271, EC 2.3.3.14). Catalysed by homocitrate synthase NifV: VEJY3_18751.
- Acetoacetyl-CoA <=> (R)-3-Hydroxybutanoyl-CoA. (R)-3-Hydroxybutanoyl-CoA + NADP+ <=> Acetoacetyl-CoA + NADPH + H+ (R01977, EC 1.1.1.36). Catalysed by acetoacetyl-CoA reductase: VEJY3_17601.
- 2-Oxoglutarate <=> L-Glutamate. L-Glutamate + NADP+ + H2O <=> 2-Oxoglutarate + Ammonia + NADPH + H+ (R00248, EC 1.4.1.13). Catalysed by glutamate synthase (NADPH) large chain: gltB (VEJY3_02180), VEJY3_02190; glutamate synthase (NADPH) small chain: gltD (VEJY3_02175), VEJY3_02185.
- 5'-Methylthioadenosine <=> 5-Methylthio-D-ribose. 5'-Methylthioadenosine + H2O <=> Adenine + 5-Methylthio-D-ribose (R01401, EC 3.2.2.9). Catalysed by adenosylhomocysteine nucleosidase: VEJY3_02165.
- 5'-Methylthioadenosine <=> S-Methyl-5-thio-D-ribose 1-phosphate. 5'-Methylthioadenosine + Orthophosphate <=> Adenine + S-Methyl-5-thio-D-ribose 1-phosphate (R01402, EC 2.4.2.28). Catalysed by purine-nucleoside/S-methyl-5'-thioadenosine phosphorylase / adenosine deaminase: VEJY3_02530.
- 4-Methylthio-2-oxobutanoic acid <=> L-Methionine. 4-Methylthio-2-oxobutanoic acid + L-Glutamate <=> L-Methionine + 2-Oxoglutarate (R07396, EC 2.6.1.57). Catalysed by aromatic-amino-acid transaminase: VEJY3_10015, VEJY3_23021.
- (S)-3-Hydroxy-3-methylglutaryl-CoA <=> (R)-Mevalonate. (R)-Mevalonate + CoA + 2 NADP+ <=> (S)-3-Hydroxy-3-methylglutaryl-CoA + 2 NADPH + 2 H+ (R02082, EC 1.1.1.34). Catalysed by hydroxymethylglutaryl-CoA reductase (NADPH): VEJY3_19636.
- trans-Anhydromevalonate 5-phosphate <=> Isopentenyl phosphate. trans-Anhydromevalonate 5-phosphate <=> Isopentenyl phosphate + CO2 (R12895, EC 4.1.1.126). Catalysed by flavin prenyltransferase: VEJY3_01550.
- L-Lysine <=> D-Lysine (R00460, EC 5.1.1.10). Catalysed by amino-acid racemase: VEJY3_08390.
- (R)-2-Hydroxyglutarate <=> 2-Oxoglutarate (R13036, EC 1.1.-.-). Catalysed by (R)-2-hydroxyglutarate dehydrogenase: VEJY3_06125.
- alpha-D-Glucose 6-phosphate <=> beta-D-Glucose 6-phosphate (R02739, EC 5.1.3.15, 5.3.1.9). Catalysed by glucose-6-phosphate 1-epimerase: VEJY3_11160; glucose-6-phosphate isomerase: pgi.
- 2-Phosphoglycolate <=> Glycolate. 2-Phosphoglycolate + H2O <=> Glycolate + Orthophosphate (R01334, EC 3.1.3.18). Catalysed by phosphoglycolate phosphatase: VEJY3_14300.
- Glyoxylate + L-Glutamate <=> 2-Oxoglutarate + Glycine. Glycine + 2-Oxoglutarate <=> Glyoxylate + L-Glutamate (R00372, EC 2.6.1.44). Catalysed by alanine-glyoxylate transaminase / serine-glyoxylate transaminase / serine-pyruvate transaminase: VEJY3_13910.
- Glyoxylate <=> Glycine. L-Alanine + Glyoxylate <=> Pyruvate + Glycine (R00369, EC 2.6.1.44). Catalysed by alanine-glyoxylate transaminase / serine-glyoxylate transaminase / serine-pyruvate transaminase: VEJY3_13910.
- Uridine <=> alpha-D-Ribose 1-phosphate. Uridine + Orthophosphate <=> Uracil + alpha-D-Ribose 1-phosphate (R01876, EC 2.4.2.2, 2.4.2.3). Catalysed by uridine phosphorylase: VEJY3_04450; purine/pyrimidine-nucleoside phosphorylase: VEJY3_15961.
- D-Ribulose 1-phosphate <=> Glycerone phosphate. D-Ribulose 1-phosphate <=> Glycerone phosphate + Glycolaldehyde (R12696, EC 4.1.2.17). Catalysed by L-fuculose-phosphate aldolase: VEJY3_21146.
- D-Xylulose <=> D-Xylulose 5-phosphate. ATP + D-Xylulose <=> ADP + D-Xylulose 5-phosphate (R01639, EC 2.7.1.17). Catalysed by xylulokinase: VEJY3_21371.
- 5-Carboxy-2-pentenoyl-CoA <=> (3S)-3-Hydroxyadipyl-CoA. 5-Carboxy-2-pentenoyl-CoA + H2O <=> (3S)-3-Hydroxyadipyl-CoA (R06942, EC 4.2.1.17). Catalysed by 3-hydroxyacyl-CoA dehydrogenase / enoyl-CoA hydratase / 3-hydroxybutyryl-CoA epimerase: fadJ; 3-hydroxyacyl-CoA dehydrogenase / enoyl-CoA hydratase / 3-hydroxybutyryl-CoA epimerase / enoyl-CoA isomerase: fadB.
- (3S)-3-Hydroxyadipyl-CoA <=> 3-Oxoadipyl-CoA. (3S)-3-Hydroxyadipyl-CoA + NAD+ <=> 3-Oxoadipyl-CoA + NADH + H+ (R06941, EC 1.1.1.35). Catalysed by 3-hydroxyacyl-CoA dehydrogenase / enoyl-CoA hydratase / 3-hydroxybutyryl-CoA epimerase: fadJ; 3-hydroxyacyl-CoA dehydrogenase / enoyl-CoA hydratase / 3-hydroxybutyryl-CoA epimerase / enoyl-CoA isomerase: fadB.
- 3-Oxoadipyl-CoA <=> Succinyl-CoA. Succinyl-CoA + Acetyl-CoA <=> CoA + 3-Oxoadipyl-CoA (R00829, EC 2.3.1.16). Catalysed by acetyl-CoA acyltransferase: fadA, fadI.
- Coproporphyrin III <=> Fe-coproporphyrin III. Fe-coproporphyrin III + 2 H+ <=> Coproporphyrin III + Fe2+ (R11329, EC 4.99.1.9). Catalysed by protoporphyrin/coproporphyrin ferrochelatase: hemH.
- Oxaloacetate <=> L-Aspartate. L-Aspartate + 2-Oxoglutarate <=> Oxaloacetate + L-Glutamate (R00355, EC 2.6.1.1). Catalysed by aspartate aminotransferase: VEJY3_19716.
- Pyruvate <=> L-Alanine. L-Alanine + 2-Oxoglutarate <=> Pyruvate + L-Glutamate (R00258, EC 2.6.1.2). Catalysed by alanine-synthesizing transaminase: VEJY3_04255.
- Coenzyme M 7-mercaptoheptanoylthreonine-phosphate heterodisulfide <=> Coenzyme B + Coenzyme M. Coenzyme B + Coenzyme M + 2 Reduced ferredoxin + 2 CO2 + 2 H+ <=> Coenzyme M 7-mercaptoheptanoylthreonine-phosphate heterodisulfide + 2 Oxidized ferredoxin + 2 Formate (R11944, EC 1.8.98.6). Catalysed by formate dehydrogenase (coenzyme F420) alpha subunit: VEJY3_20411.
- N-Acetyl-L-citrulline <=> L-Citrulline. N-Acetyl-L-citrulline + H2O <=> Acetate + L-Citrulline (R09107, EC 3.5.1.16). Catalysed by acetylornithine deacetylase: VEJY3_14110.
- Anthraniloyl-CoA <=> 2-Methylquinolin-4-ol. Anthraniloyl-CoA + 2 Malonyl-CoA <=> 2-Methylquinolin-4-ol + 3 CO2 + 3 CoA (R12049, EC 2.3.1.-). Catalysed by acyl carrier protein: acpP (VEJY3_10680), VEJY3_20391.
- Indoleglycerol phosphate <=> Indole. Indoleglycerol phosphate <=> Indole + D-Glyceraldehyde 3-phosphate (R02340, EC 4.2.1.20). Catalysed by tryptophan synthase alpha chain: trpA; tryptophan synthase beta chain: VEJY3_10275, VEJY3_21771.
- Nitrogen <=> Ammonia. 16 ATP + Nitrogen + 8 Reduced ferredoxin + 8 H+ + 16 H2O <=> 16 Orthophosphate + 16 ADP + 8 Oxidized ferredoxin + 2 Ammonia + Hydrogen (R05185, EC 1.18.6.1). Catalysed by nitrogenase molybdenum-iron protein alpha chain: VEJY3_18701; nitrogenase iron protein NifH: VEJY3_18696; nitrogenase molybdenum-iron protein beta chain: VEJY3_18706.
- Acetate <=> Acetyl-CoA. ATP + Acetate + CoA <=> AMP + Diphosphate + Acetyl-CoA (R00235, EC 6.2.1.1). Catalysed by acetyl-CoA synthetase: VEJY3_14620, VEJY3_20376.
- 5,10-Methylenetetrahydrofolate <=> 5-Methyltetrahydrofolate. 5-Methyltetrahydrofolate + NAD+ <=> 5,10-Methylenetetrahydrofolate + NADH + H+ (R07168, EC 1.5.1.54). Catalysed by methylenetetrahydrofolate reductase (NADH): metF (VEJY3_14125).
- 2-Dehydro-3-deoxy-D-gluconate <=> 2-Dehydro-3-deoxy-6-phospho-D-gluconate. ATP + 2-Dehydro-3-deoxy-D-gluconate <=> ADP + 2-Dehydro-3-deoxy-6-phospho-D-gluconate (R01541, EC 2.7.1.45). Catalysed by 2-dehydro-3-deoxygluconokinase: VEJY3_09380, VEJY3_16056.
- Thiamin monophosphate <=> Thiamine. Thiamin monophosphate + H2O <=> Thiamine + Orthophosphate (R02135, EC 3.1.3.1, 3.1.3.100). Catalysed by alkaline phosphatase: VEJY3_11180; ribosome biogenesis GTPase / thiamine phosphate phosphatase: VEJY3_14390, VEJY3_23741.
- 2-trans,6-trans-Farnesal <=> Farnesoic acid. 2-trans,6-trans-Farnesal + NAD+ + H2O <=> Farnesoic acid + NADH + H+ (R08146, EC 1.2.1.3). Catalysed by aldehyde dehydrogenase (NAD+): VEJY3_09310, VEJY3_23211.
- 3-Ureidopropionate <=> beta-Alanine. 3-Ureidopropionate + H2O <=> beta-Alanine + CO2 + Ammonia (R00905, EC 3.5.1.6). Catalysed by beta-ureidopropionase / N-carbamoyl-L-amino-acid hydrolase: VEJY3_20961.
- (R)-3-Ureidoisobutyrate <=> (R)-3-Amino-2-methylpropanoate. (R)-3-Ureidoisobutyrate + H2O <=> (R)-3-Amino-2-methylpropanoate + CO2 + Ammonia (R04666, EC 3.5.1.6). Catalysed by beta-ureidopropionase / N-carbamoyl-L-amino-acid hydrolase: VEJY3_20961.
- Starch <=> Maltodextrin. Starch + n H2O <=> (n+1) Maltodextrin (R11261, EC 3.2.1.68). Catalysed by isoamylase: VEJY3_23786.
- L-Threonine <=> 2-Oxobutanoate. L-Threonine <=> 2-Oxobutanoate + Ammonia (R00996, EC 4.3.1.19). Catalysed by threonine dehydratase: VEJY3_15415.
- (Gal)1 (GlcNAc)2 (S)1 <=> (Gal)1 (GlcNAc)1 (S)1. G13074 + H2O <=> G01391 + N-Acetyl-D-glucosamine (R07809, EC 3.2.1.52). Catalysed by hexosaminidase: VEJY3_08535, VEJY3_12850.
- (Gal)1 (GlcNAc)2 (S)2 <=> (Gal)1 (GlcNAc)1 (S)1. G13073 + H2O <=> G01391 + N-Acetyl-D-glucosamine 6-sulfate (R07810, EC 3.2.1.52). Catalysed by hexosaminidase: VEJY3_08535, VEJY3_12850.
- 7,8-Dihydroneopterin 3'-triphosphate <=> 6-Pyruvoyltetrahydropterin. 7,8-Dihydroneopterin 3'-triphosphate <=> 6-Pyruvoyltetrahydropterin + Triphosphate (R04286, EC 4.2.3.12). Catalysed by 6-pyruvoyltetrahydropterin/6-carboxytetrahydropterin synthase: VEJY3_09990.
- Ammonia <=> L-Glutamine. ATP + L-Glutamate + Ammonia <=> ADP + Orthophosphate + L-Glutamine (R00253, EC 6.3.1.2). Catalysed by glutamine synthetase: glnA (VEJY3_00550), VEJY3_04375, VEJY3_04380.
- (2R)-3-Sulfolactate <=> 3-Sulfopyruvate. (2R)-3-Sulfolactate + NAD+ <=> 3-Sulfopyruvate + NADH + H+ (R07136, EC 1.1.1.37). Catalysed by malate dehydrogenase: VEJY3_01590.
- O-Phospho-L-homoserine <=> L-Threonine. O-Phospho-L-homoserine + H2O <=> L-Threonine + Orthophosphate (R01466, EC 4.2.3.1). Catalysed by threonine synthase: VEJY3_02240.
- Reduced FMN <=> FMN. Reduced FMN + NAD+ <=> FMN + NADH + H+ (R05705, EC 1.5.1.41). Catalysed by NAD(P)H-flavin reductase: fre (VEJY3_15100).
- 2-Hydroxy-5-carboxymethylmuconate semialdehyde <=> 5-Carboxymethyl-2-hydroxymuconate. 2-Hydroxy-5-carboxymethylmuconate semialdehyde + NAD+ + H2O <=> 5-Carboxymethyl-2-hydroxymuconate + NADH + H+ (R04418, EC 1.1.1.312). Catalysed by 2-hydroxy-4-carboxymuconate semialdehyde hemiacetal dehydrogenase: VEJY3_18041.
- 5-Carboxymethyl-2-hydroxymuconate <=> 5-Carboxy-2-oxohept-3-enedioate (R04379, EC 5.3.3.10). Catalysed by 5-carboxymethyl-2-hydroxymuconate isomerase: VEJY3_01200, VEJY3_08805.
- L-Ribulose 5-phosphate <=> D-Xylulose 5-phosphate (R05850, EC 5.1.3.4). Catalysed by L-ribulose-5-phosphate 4-epimerase: VEJY3_24141.
- 1-Dephospho-KDO2-lipid A <=> 1-PEtN-KDO2-lipid A. Phosphatidylethanolamine + 1-Dephospho-KDO2-lipid A <=> Diacylglycerol + 1-PEtN-KDO2-lipid A (R12202, EC 2.7.8.43). Catalysed by lipid A ethanolaminephosphotransferase: VEJY3_17391.
- 4'-Dephosphorylated 1-PEtN-KDO-lipid A <=> H. pylori KDO-lipid A. 4'-Dephosphorylated 1-PEtN-KDO-lipid A + H2O <=> H. pylori KDO-lipid A + (R)-3-(Tetradecanoyloxy)hexadecanoic acid (R12204, EC 3.1.1.-). Catalysed by lipid A 3-O-deacylase: VEJY3_04600.
- 3-Aminopropanal <=> beta-Alanine. 3-Aminopropanal + NAD+ + H2O <=> beta-Alanine + NADH + H+ (R00904, EC 1.2.1.3). Catalysed by aldehyde dehydrogenase (NAD+): VEJY3_09310, VEJY3_23211.
- 8-Amino-7-(carboxyamino)nonanoate <=> Dethiobiotin. 8-Amino-7-(carboxyamino)nonanoate + ATP <=> Dethiobiotin + ADP + Orthophosphate (R12934, EC 6.3.3.3). Catalysed by dethiobiotin synthetase: bioD.
- Decaprenol phosphate + UDP-N-acetyl-D-glucosamine <=> GlcNAc-pyrophosphoryldecaprenol. UDP-N-acetyl-D-glucosamine + Decaprenol phosphate <=> UMP + GlcNAc-pyrophosphoryldecaprenol (R12075, EC 2.7.8.35). Catalysed by UDP-GlcNAc:undecaprenyl-phosphate/decaprenyl-phosphate GlcNAc-1-phosphate transferase: VEJY3_01170.
- 1D-myo-Inositol 3-phosphate <=> myo-Inositol. 1D-myo-Inositol 3-phosphate + H2O <=> myo-Inositol + Orthophosphate (R01187, EC 3.1.3.25). Catalysed by myo-inositol-1(or 4)-monophosphatase: VEJY3_02710.
- N4-Acetylaminobutanal <=> 4-Acetamidobutanoate. N4-Acetylaminobutanal + NAD+ + H2O <=> 4-Acetamidobutanoate + NADH + H+ (R05050, EC 1.2.1.3). Catalysed by aldehyde dehydrogenase (NAD+): VEJY3_09310, VEJY3_23211.
- (S)-Malate <=> Pyruvate + CO2. (S)-Malate + NADP+ <=> Pyruvate + CO2 + NADPH + H+ (R00216, EC 1.1.1.40). Catalysed by malate dehydrogenase (oxaloacetate-decarboxylating)(NADP+): VEJY3_14145.
- sn-Glycerol 3-phosphate <=> 1-Acyl-sn-glycerol 3-phosphate. sn-Glycerol 3-phosphate + Acyl-CoA <=> 1-Acyl-sn-glycerol 3-phosphate + CoA (R00851, EC 2.3.1.15). Catalysed by glycerol-3-phosphate O-acyltransferase: VEJY3_14890.
- 1-Acyl-sn-glycerol 3-phosphate <=> Phosphatidate. Phosphatidate + CoA <=> 1-Acyl-sn-glycerol 3-phosphate + Acyl-CoA (R02241, EC 2.3.1.51). Catalysed by 1-acyl-sn-glycerol-3-phosphate acyltransferase: VEJY3_13630.
- 2,5-Dioxopentanoate <=> 2-Oxoglutarate. 2,5-Dioxopentanoate + NADP+ + H2O <=> 2-Oxoglutarate + NADPH + H+ (R00264, EC 1.2.1.3). Catalysed by aldehyde dehydrogenase (NAD+): VEJY3_09310, VEJY3_23211.
- (S)-1-Pyrroline-5-carboxylate <=> L-Proline. L-Proline + NAD+ <=> (S)-1-Pyrroline-5-carboxylate + NADH + H+ (R01248, EC 1.5.1.2). Catalysed by pyrroline-5-carboxylate reductase: VEJY3_13460.
- 3-(Methylthio)propanoate <=> 3-(Methylthio)propanoyl-CoA. ATP + 3-(Methylthio)propanoate + CoA <=> AMP + Diphosphate + 3-(Methylthio)propanoyl-CoA (R10820, EC 6.2.1.44). Catalysed by 3-(methylthio)propionyl---CoA ligase: VEJY3_16966.
- 1,6-Anhydro-N-acetyl-beta-muramate <=> N-Acetylmuramic acid 6-phosphate. ATP + 1,6-Anhydro-N-acetyl-beta-muramate + H2O <=> ADP + N-Acetylmuramic acid 6-phosphate (R12755, EC 2.7.1.170). Catalysed by anhydro-N-acetylmuramic acid kinase: anmK (VEJY3_02460).
- Prephenate <=> 3-(4-Hydroxyphenyl)pyruvate. Prephenate + NAD+ <=> 3-(4-Hydroxyphenyl)pyruvate + CO2 + NADH + H+ (R01728, EC 1.3.1.12). Catalysed by chorismate mutase / prephenate dehydrogenase: tyrA.
- Prephenate <=> L-Arogenate. Oxaloacetate + L-Arogenate <=> L-Aspartate + Prephenate (R01731, EC 2.6.1.57). Catalysed by aromatic-amino-acid transaminase: VEJY3_10015, VEJY3_23021.
- alpha-D-Glucose 6-phosphate <=> D-Glucose 1-phosphate. D-Glucose 1-phosphate <=> alpha-D-Glucose 6-phosphate (R00959, EC 5.4.2.2). Catalysed by phosphoglucomutase: VEJY3_03815.
- L-Ornithine <=> D-Ornithine (R00672, EC 5.1.1.10). Catalysed by amino-acid racemase: VEJY3_08390.
- L-Arogenate <=> L-Phenylalanine. L-Arogenate <=> L-Phenylalanine + H2O + CO2 (R00691, EC 4.2.1.51, 4.2.1.91). Catalysed by cyclohexadienyl dehydratase: VEJY3_15430; prephenate dehydratase: VEJY3_05125; chorismate mutase / prephenate dehydratase: VEJY3_02505.
- N-Acetyl-D-glucosamine <=> N-Acetyl-D-glucosamine 6-phosphate. ATP + N-Acetyl-D-glucosamine <=> ADP + N-Acetyl-D-glucosamine 6-phosphate (R01201, EC 2.7.1.59). Catalysed by N-acetylglucosamine kinase: VEJY3_07140.
- L-Ornithine <=> Putrescine. L-Ornithine <=> Putrescine + CO2 (R00670, EC 4.1.1.17). Catalysed by ornithine decarboxylase: VEJY3_23921.
- Thiosulfate <=> Tetrathionate. 2 Thiosulfate + 2 Ferricytochrome c <=> Tetrathionate + 2 Ferrocytochrome c (R00029, EC 1.8.2.2). Catalysed by thiosulfate dehydrogenase: VEJY3_10490.
- UDP-alpha-D-galactose <=> UDP-alpha-D-galactofuranose (R00505, EC 5.4.99.9). Catalysed by UDP-galactopyranose mutase: VEJY3_00925.
- Hexadecanoic acid <=> Palmitoyl-CoA. ATP + Hexadecanoic acid + CoA <=> AMP + Palmitoyl-CoA + Diphosphate (R01280, EC 6.2.1.3). Catalysed by long-chain-fatty-acid---CoA ligase: VEJY3_01715, VEJY3_03965, VEJY3_10290, VEJY3_18406.
- D-Ribose 5-phosphate <=> 5-Phospho-alpha-D-ribose 1-diphosphate. ATP + D-Ribose 5-phosphate <=> AMP + 5-Phospho-alpha-D-ribose 1-diphosphate (R01049, EC 2.7.6.1). Catalysed by ribose-phosphate pyrophosphokinase: VEJY3_03395.
- Hydrogen sulfide <=> Sulfur. Hydrogen sulfide + 2 Ferricytochrome c <=> Sulfur + 2 Ferrocytochrome c + 2 H+ (R09499, EC 1.8.2.3). Catalysed by cytochrome subunit of sulfide dehydrogenase: VEJY3_05900.
- 2-Oxoadipate <=> Glutaryl-CoA. 2-Oxoadipate + CoA + NAD+ <=> Glutaryl-CoA + CO2 + NADH + H+ (R01933, EC 1.2.1.-). Catalysed by dihydrolipoyl dehydrogenase: VEJY3_12995; 2-oxoglutarate dehydrogenase E2 component (dihydrolipoamide succinyltransferase): VEJY3_03860.
- 3-Dehydroshikimate <=> 3,4-Dihydroxybenzoate. 3-Dehydroshikimate <=> 3,4-Dihydroxybenzoate + H2O (R01627, EC 4.2.1.118). Catalysed by 3-dehydroshikimate dehydratase: VEJY3_18076.
- Malonyl-[acyl-carrier protein] + Hexadecanoyl-[acp] <=> 3-Oxostearoyl-[acp]. Hexadecanoyl-[acp] + Malonyl-[acyl-carrier protein] <=> 3-Oxostearoyl-[acp] + Acyl-carrier protein + CO2 (R07762, EC 2.3.1.179, 2.3.1.41). Catalysed by 3-oxoacyl-[acyl-carrier-protein] synthase I: VEJY3_11315; 3-oxoacyl-[acyl-carrier-protein] synthase II: VEJY3_10675.
- 3-Oxostearoyl-[acp] <=> (3R)-3-Hydroxyoctadecanoyl-[acyl-carrier protein]. 3-Oxostearoyl-[acp] + NADPH + H+ <=> (3R)-3-Hydroxyoctadecanoyl-[acyl-carrier protein] + NADP+ (R07763, EC 1.1.1.100). Catalysed by 3-oxoacyl-[acyl-carrier protein] reductase: fabG, VEJY3_17321, VEJY3_19291, VEJY3_20586.
- (3R)-3-Hydroxyoctadecanoyl-[acyl-carrier protein] <=> (2E)-Octadecenoyl-[acp]. (3R)-3-Hydroxyoctadecanoyl-[acyl-carrier protein] <=> (2E)-Octadecenoyl-[acp] + H2O (R07764, EC 2.3.1.-, 4.2.1.-). Catalysed by 3-hydroxyacyl-[acyl-carrier-protein] dehydratase: fabZ.
- Retinol <=> Retinal. Retinol + NAD+ <=> Retinal + NADH + H+ (R02124, EC 1.1.1.1). Catalysed by S-(hydroxymethyl)glutathione dehydrogenase / alcohol dehydrogenase: VEJY3_16016.
- CoA <=> Acyl-carrier protein. CoA + Apo-[acyl-carrier protein] <=> Adenosine 3',5'-bisphosphate + Acyl-carrier protein (R01625, EC 2.7.8.7). Catalysed by holo-[acyl-carrier protein] synthase: acpS (VEJY3_13245); enterobactin synthetase component D / holo-[acyl-carrier protein] synthase: VEJY3_04095.
- Acyl-carrier protein <=> Pantetheine 4'-phosphate. Acyl-carrier protein + H2O <=> Pantetheine 4'-phosphate + Apo-[acyl-carrier protein] (R01623, EC 3.1.4.14). Catalysed by acyl carrier protein phosphodiesterase: VEJY3_20061.
- Pantetheine 4'-phosphate <=> Dephospho-CoA. Dephospho-CoA + H2O <=> Pantetheine 4'-phosphate + AMP (R03036, EC 3.6.1.9). Catalysed by nucleoside triphosphate diphosphatase: mazG (VEJY3_13225).
- Acetoacetyl-CoA <=> Acetoacetate. ATP + Acetoacetate + CoA <=> AMP + Diphosphate + Acetoacetyl-CoA (R01357, EC 6.2.1.16). Catalysed by acetoacetyl-CoA synthetase: VEJY3_21806.
- (S)-3-Hydroxybutanoyl-CoA <=> (R)-3-Hydroxybutanoyl-CoA (R03276, EC 5.1.2.3). Catalysed by 3-hydroxyacyl-CoA dehydrogenase / enoyl-CoA hydratase / 3-hydroxybutyryl-CoA epimerase: fadJ; 3-hydroxyacyl-CoA dehydrogenase / enoyl-CoA hydratase / 3-hydroxybutyryl-CoA epimerase / enoyl-CoA isomerase: fadB.
- (R)-3-Hydroxybutanoyl-CoA <=> Poly-beta-hydroxybutyrate. n (R)-3-Hydroxybutanoyl-CoA <=> Poly-beta-hydroxybutyrate + n CoA (R04254, EC 2.3.1.304). Catalysed by poly[(R)-3-hydroxyalkanoate] polymerase subunit PhaC: VEJY3_17616.
- (R)-3-((R)-3-Hydroxybutanoyloxy)butanoate <=> (R)-3-Hydroxybutanoate. (R)-3-((R)-3-Hydroxybutanoyloxy)butanoate + H2O <=> 2 (R)-3-Hydroxybutanoate (R00048, EC 3.1.1.22). Catalysed by hydroxybutyrate-dimer hydrolase: VEJY3_20446.
- Crotonoyl-CoA <=> Butanoyl-CoA. Butanoyl-CoA + NAD+ <=> Crotonoyl-CoA + NADH + H+ (R01171, EC 1.3.1.44). Catalysed by enoyl-[acyl-carrier protein] reductase / trans-2-enoyl-CoA reductase (NAD+): VEJY3_05950, VEJY3_19916.
- 3-Oxopropanoate <=> beta-Alanine. L-Alanine + 3-Oxopropanoate <=> Pyruvate + beta-Alanine (R00907, EC 2.6.1.18). Catalysed by beta-alanine--pyruvate transaminase: VEJY3_23911.
- 3-Oxopropanoate <=> beta-Alanine. beta-Alanine + 2-Oxoglutarate <=> 3-Oxopropanoate + L-Glutamate (R00908, EC 2.6.1.19). Catalysed by 4-aminobutyrate aminotransferase / (S)-3-amino-2-methylpropionate transaminase / 5-aminovalerate transaminase: VEJY3_08260, VEJY3_21556, VEJY3_22281.
- Propanoyl-CoA <=> Propanoyl phosphate. Propanoyl-CoA + Orthophosphate <=> Propanoyl phosphate + CoA (R00921, EC 2.3.1.8). Catalysed by phosphate acetyltransferase: VEJY3_10830; putative phosphotransacetylase: VEJY3_08490.
- Propanoyl-CoA <=> 2-Methylacetoacetyl-CoA. Propanoyl-CoA + Acetyl-CoA <=> CoA + 2-Methylacetoacetyl-CoA (R00927, EC 2.3.1.16). Catalysed by acetyl-CoA acyltransferase: fadA, fadI.
- Propanoyl-CoA <=> Enzyme N6-(S-propyldihydrolipoyl)lysine. Propanoyl-CoA + Enzyme N6-(dihydrolipoyl)lysine <=> CoA + Enzyme N6-(S-propyldihydrolipoyl)lysine (R10998, EC 2.3.1.168). Catalysed by 2-oxoisovalerate dehydrogenase E2 component (dihydrolipoyl transacylase): VEJY3_20336.
- Fumarate <=> L-Aspartate. L-Aspartate <=> Fumarate + Ammonia (R00490, EC 4.3.1.1). Catalysed by aspartate ammonia-lyase: aspA (VEJY3_14555).
